AGORA2 Staphylococcus epidermidis W23144: Nucleotide sugar metabolism
Organism: Staphylococcus epidermidis W23144
4 reactions and 7 genes.

1. CDP-3,6-dideoxy-D-glucose 2-epimerase
   CDP-3,6-dideoxy-D-glucose <=> CDP-3,6-dideoxy-D-mannose  (cytosol)
   Genes: HMPREF0791_RS00945 or WP_032602800.1

2. ADP:glucose-1-phosphate adenylyltransferase
   ADP + D-Glucose 1-phosphate + proton <=> ADP alpha-D-glucoside(2-) + hydrogenphosphate  (cytosol)
   Genes: WP_002447030.1

3. ADP:D-ribose-5-phosphate adenylyltransferase
   ADP + proton + alpha-D-Ribose 5-phosphate <=> ADPribose + hydrogenphosphate  (cytosol)
   Genes: tagD [WP_001833002.1] or HMPREF0791_RS11380

4. ATP:D-ribose-5-phosphate 1-phosphotransferase
   ATP + alpha-D-Ribose 5-phosphate <=> ADP + proton + D-Ribose 1,5-bisphosphate  (cytosol)
   Genes: WP_002447798.1 or HMPREF0791_RS00905

Genes: HMPREF0791_RS00945, WP_032602800.1, WP_002447030.1, tagD, HMPREF0791_RS11380, WP_002447798.1, HMPREF0791_RS00905